Nitrogen cycle - Azoarcus olearius BH72
KEGG pathway azo01310
Organism: Azoarcus olearius BH72 (Prokaryotes > Bacteria > Betaproteobacteria > Azoarcus)
Projected from a reference pathway through KEGG orthologs, so not all of it need apply to this organism.
Class: Pathway map

This map is essentially the same as map00910 Nitrogen metabolism, but an emphasis here is how chemical compounds are transformed as a biogeochemical cycle and how different microorganisms are involved in specific transformation processes represented by KEGG module M numbers. They include: nitrogen fixation of converting atmospheric nitrogen to ammonia by diazotrophs, such as Rhizobium and Klebsiella, nitrification or oxidation of ammonia to nitrite and nitrate by denitrifying bacteria, such as Nitrosospira, denitrification or reduction of nitrate ultimately to molecular nitrogen by denitrifying bacteria, such as Pseudomonas, dissimilatory nitrate reduction from nitrate to ammonia by many bacteria including Enterobacteria, and annamox or anaerobic ammonium oxidation for conversion of nitrite and ammonium ion directly to molecular nitrogen by certain Planctomycetota. In the nitrogen cycle, eukaryotes are involved only in the energy-consuming assimilatory nitrate reduction. More details of organism groups responsible for each transformation step can be viewed from Taxonomy mapping.

## Dissimilatory nitrate reduction, nitrate => ammonia (module M00530, complete in this genome)
1) Nitrate => Nitrite. Nitrite + Acceptor + H2O <=> Nitrate + Reduced acceptor (R00798, EC 1.7.99.-). Catalysed by assimilatory nitrate reductase catalytic subunit: nasA (azo0947); nitrate reductase (cytochrome): napA1 (azo0671), napA2 (azo3942); nitrate reductase (cytochrome), electron transfer subunit: napB1 (azo0670), napB2 (azo3939). Alternatively: 2 Ferrocytochrome + Nitrate <=> 2 Ferricytochrome + Nitrite + H2O (R03071, EC 1.9.6.1). Catalysed by nitrate reductase (cytochrome): napA1, napA2.
2) Nitrite => Ammonia. Ammonia + 3 NAD+ + 2 H2O <=> Nitrite + 3 NADH + 3 H+ (R00787, EC 1.7.1.15, 1.7.1.4). Catalysed by nitrite reductase (NADH) large subunit: nirB (azo1175); nitrite reductase (NADH) small subunit: nirD (azo1176); nitrite reductase [NAD(P)H] large subunit: nasC (azo0946).

## Denitrification, nitrate => nitrogen (module M00529, partly present)
1) Nitrate => Nitrite. Reaction R00798 (nasA, napA1, napA2, napB1, napB2), as in step 1 of module M00530.
* Alternative to step 1: Nitrate => Nitrite. Reaction R03071 (napA1, napA2), as in step 1 of module M00530.
2) Nitrite => Nitric oxide. Reaction R00783 or R00785. No gene is listed for this step.
3) Nitric oxide => Nitrous oxide. 2 Nitric oxide + 2 Ferrocytochrome c + 2 H+ <=> Nitrous oxide + 2 Ferricytochrome c + H2O (R00294, EC 1.7.2.5). Catalysed by nitric oxide reductase subunit C: norC (azo3088); nitric oxide reductase subunit B: norB (azo3089).
4) Nitrous oxide => Nitrogen. Nitrogen + 2 Ferricytochrome c + H2O <=> Nitrous oxide + 2 Ferrocytochrome c + 2 H+ (R02804, EC 1.7.2.4). Catalysed by nitrous-oxide reductase: nosZ (azo3113).

## Further reactions
* Nitrogen => Ammonia. 16 ATP + Nitrogen + 8 Reduced ferredoxin + 8 H+ + 16 H2O <=> 16 Orthophosphate + 16 ADP + 8 Oxidized ferredoxin + 2 Ammonia + Hydrogen (R05185, EC 1.18.6.1). Catalysed by nitrogenase molybdenum-iron protein alpha chain: nifD (azo0539); nitrogenase iron protein NifH: nifH (azo0538); nitrogenase molybdenum-iron protein beta chain: nifK (azo0540).

## Modules complete in this genome
* Dissimilatory nitrate reduction, nitrate => ammonia (M00530)
* Nitrogen fixation, nitrogen => ammonia (M00175)
